AGORA2 Salmonella enterica subsp enterica serovar Heidelberg str CFSAN00328: Citric acid cycle
Organism: Salmonella enterica subsp enterica serovar Heidelberg str CFSAN00328
22 reactions and 34 genes.

reaction | equation | compartment | EC | gene rule | PMID
aconitase (half-reaction A, Citrate hydro-lyase) | Citrate ⇌ cis-Aconitate + Water | cytosol | 4.2.1.3 | CFSAN00328_RS30915 or (CFSAN00328_RS46365 and CFSAN00328_RS46365) | -
aconitase (half-reaction B, Isocitrate hydro-lyase) | cis-Aconitate + Water ⇌ Isocitrate | cytosol | 4.2.1.3 | CFSAN00328_RS30915 or (CFSAN00328_RS46365 and CFSAN00328_RS46365) | -
isocitrate dehydrogenase NAD irreversible | Isocitrate + Nicotinamide adenine dinucleotide → 2-Oxoglutarate + Carbon dioxide + Nicotinamide adenine dinucleotide - reduced | cytosol | - | - | -
2-oxoglutarate dehydrogenase | 2-Oxoglutarate + proton + Thiamine diphosphate → 3-Carboxy-1-hydroxypropyl-ThPP + Carbon dioxide | cytosol | 1.2.4.2 | 1182170.3.1469_13.peg or 1182170.3.3044_12.peg or 1182170.3.3045_11.peg | -
3-Carboxy-1-hydroxypropyl-ThPP:lipoamide | 3-Carboxy-1-hydroxypropyl-ThPP + lipoamide ⇌ S-Succinyldihydrolipoamide + Thiamine diphosphate | cytosol | 1.2.4.2 | 1182170.3.1469_13.peg or 1182170.3.3044_12.peg or 1182170.3.3045_11.peg | -
Isocitrate Dehydrogenase (NADP) | Isocitrate + Nicotinamide adenine dinucleotide phosphate → 2-Oxoglutarate + Carbon dioxide + Nicotinamide adenine dinucleotide phosphate - reduced | cytosol | 1.1.1.42 | 1182170.3.282_7.peg | -
Isocitrate lyase | Isocitrate → glyoxylate + Succinate | cytosol | 4.1.3.1 | 1182170.3.73_41.peg | -
succinate dehydrogenase | Flavin adenine dinucleotide oxidized + Succinate → Flavin adenine dinucleotide reduced + Fumarate | cytosol | - | - | -
fumarate reductase | Fumarate + Menaquinol 8 → Menaquinone 8 + Succinate | cytosol | 1.3.99.1 | 1182170.3.2800_24.peg or 1182170.3.2801_26.peg | -
succinate dehydrogenase (irreversible) (menaquinone8) | Menaquinone 8 + Succinate → Fumarate + Menaquinol 8 | cytosol | - | 1182170.3.3048_33.peg or 1182170.3.3049_29.peg | -
fumarate reductase | 2-Demethylmenaquinol 8 + Fumarate → 2-Demethylmenaquinone 8 + Succinate | cytosol | 1.3.99.1 | 1182170.3.2800_24.peg or 1182170.3.2801_26.peg | -
succinate dehydrogenase (irreversible) | Ubiquinone-8 + Succinate → Fumarate + Ubiquinol-8 | cytosol | 1.3.5.2 | 1182170.3.3048_33.peg or 1182170.3.3049_29.peg | -
fumarate reductase | Fumarate + Ubiquinol-8 → Ubiquinone-8 + Succinate | cytosol | 1.3.99.1 | - | -
succinyl-CoA synthetase (ADP-forming) | ATP + Coenzyme A + Succinate ⇌ ADP + hydrogenphosphate + Succinyl-CoA | cytosol | 6.2.1.5 | 1182170.3.3042_20.peg or 1182170.3.3043_21.peg | -
succinyl-CoA:enzyme N6-(dihydrolipoyl)lysine S-succinyltransferase, irreversible | dihydrolipoamide + Succinyl-CoA → S-Succinyldihydrolipoamide + Coenzyme A | cytosol | - | 1182170.3.1469_13.peg or 1182170.3.3044_12.peg or 1182170.3.3045_11.peg | -
Fumarase | Fumarate + Water ⇌ L-malate | cytosol | 4.2.1.2 | 1182170.3.2815_36.peg or 1182170.3.2845_35.peg or 1182170.3.4476_34.peg or 1182170.3.4477_36.peg | -
Malate Dehydrogenase | L-malate + Nicotinamide adenine dinucleotide ⇌ proton + Nicotinamide adenine dinucleotide - reduced + Oxaloacetate | cytosol | 1.1.1.299, 1.1.1.37 | 1182170.3.1025_38.peg or 1182170.3.414_38.peg | -
Oxaloacetate synthase, reversible | Citrate + Coenzyme A + proton ⇌ Acetyl-CoA + Water + Oxaloacetate | cytosol | 2.3.3.1, 2.3.3.3, 4.1.3.7 | 1182170.3.3050.peg | -
phosphoenolpyruvate carboxykinase | ATP + Oxaloacetate → ADP + Carbon dioxide + Phosphoenolpyruvate | cytosol | 4.1.1.49 | CFSAN00328_RS42725 | -
malic enzyme (NAD) | L-malate + Nicotinamide adenine dinucleotide → Carbon dioxide + Nicotinamide adenine dinucleotide - reduced + Pyruvate | cytosol | 1.1.1.38 | CFSAN00328_RS45655 | -
Citrate Lyase | Citrate → Acetate + Oxaloacetate | cytosol | 4.1.3.6 | (CFSAN00328_RS38910 or CFSAN00328_RS31400) or (CFSAN00328_RS38915 or CFSAN00328_RS31395) or (CFSAN00328_RS38905 or CFSAN00328_RS31405) | -
succinate dehyrdogenase | Flavin adenine dinucleotide reduced + Ubiquinone-8 ⇌ Flavin adenine dinucleotide oxidized + Ubiquinol-8 | cytosol | 1.3.99.1 | ((CFSAN00328_RS38355 or CFSAN00328_RS37245) and (CFSAN00328_RS37240 or CFSAN00328_RS38360)) or CFSAN00328_RS38370 or CFSAN00328_RS38365 | -

Genes: 1182170.3.1469_13.peg, 1182170.3.3044_12.peg, 1182170.3.3045_11.peg, CFSAN00328_RS30915, CFSAN00328_RS46365, CFSAN00328_RS38910, CFSAN00328_RS31400, CFSAN00328_RS38915, CFSAN00328_RS31395, CFSAN00328_RS38905, CFSAN00328_RS31405, 1182170.3.2800_24.peg, 1182170.3.2801_26.peg, 1182170.3.2815_36.peg, 1182170.3.2845_35.peg, 1182170.3.4476_34.peg, 1182170.3.4477_36.peg, 1182170.3.282_7.peg, 1182170.3.73_41.peg, 1182170.3.1025_38.peg, 1182170.3.414_38.peg, CFSAN00328_RS45655, 1182170.3.3050.peg, CFSAN00328_RS42725, CFSAN00328_RS38355, CFSAN00328_RS37245, CFSAN00328_RS37240, CFSAN00328_RS38360, CFSAN00328_RS38370, CFSAN00328_RS38365, 1182170.3.3048_33.peg, 1182170.3.3049_29.peg, 1182170.3.3042_20.peg, 1182170.3.3043_21.peg